Selenocompound metabolism in Streptococcus mitis
Subsystem of 28037.232 (emmamglass/Bacterial_Pathogens_GENRE_Database), a genome-scale metabolic model of Streptococcus mitis. It holds 8 reactions and 20 genes.
The model file names no subsystems; reactions are grouped by the subsystem or pathway that their identifiers have in BiGG, VMH, KEGG or MetaCyc, so a group may be only a fragment of its pathway.
Gene identifiers with a prefix, such as upv:EJN92_20725, appear to be sequence matches in KEGG and can belong to other species.

reaction | equation | compartment | EC | gene rule | PMID
rxn32752_c: Hydrogen selenide:NADP+ oxidoreductase | 3 NADPH + Selenite + 4 H+ <=> 3 NADP + Selenide + 3 H2O | cytosol | 1.8.1.-, 1.8.1.9 | upv:EJN92_20725 or spd:SPD_1287 or sphe:GFH32_17950 or msal:DSM43276_02439 or pasa:BAOM_2122 | -
rxn34306_c: CHLREDRAFT_179884 aminotransferase-like protein [SP:A8JGE3_CHLRE] | Selenocysteine + AH2 <=> L-Alanine + Selenide + A | cytosol | 4.4.1.16 | smb:smi_0917 or cuj:CUL131002_1183c or rvi:RVIR1_05940 | -
rxn16213_c: methaneselenol:NADP+ oxidoreductase | Methylselenic acid + 2 NADPH + 3 H+ <=> Methaneselenol + 2 H2O + 2 NADP | cytosol | 1.8.1.9 | upv:EJN92_20725 or spd:SPD_1287 or sphe:GFH32_17950 or msal:DSM43276_02439 or pasa:BAOM_2122 | -
rxn31264_c: O-phosphorylhomoserine phosphate-lyase (adding selenocysteine) | Selenocysteine + O-Phosphorylhomoserine <=> Phosphate + Selenocystathionine | cytosol | 2.5.1.48 | spd:SPD_1353 | -
rxn03379_c: Selenocystathionine L-homocysteine-lyase (deaminating) | Selenocystathionine + H2O <=> NH3 + Pyruvate + Selenohomocysteine | cytosol | 4.4.1.8 | smb:smi_1507 | -
rxn16206_c: 5-methyltetrahydropteroyltri-L-glutamate:L-selenohomocysteine Se-methyltransferase | 5-Methyltetrahydropteroyltri-L-glutamate + Selenohomocysteine <=> Tetrahydropteroyltri-L-glutamate + Selenomethionine | cytosol | 2.1.1.13, 2.1.1.14 | daa:AKL17_2636 or sgw:D7D53_01155 | -
rxn06781_c: Selenomethionine:tRNAMet ligase (AMP-forming) | ATP + 2 H+ + Selenomethionine + tRNA(Met) <=> Selenomethionyl-tRNA(Met) + PPi + AMP | cytosol | 6.1.1.10 | spw:SPCG_0737 | -
rxn23129_c: ATP:selenate adenylyltransferase | Selenate + ATP <=> PPi + Adenylylselenate | cytosol | 2.7.7.4 | bob:GN304_01215 or gur:Gura_3828 or rpe:RPE_1761 or rpd:RPD_1153 or fer:FNB15_04195 or bvl:BF3285c1_0489 or cfm:BJL90_12025 | -